AGORA2 Acinetobacter baumannii AB4A3: genome-scale metabolic model of Acinetobacter baumannii AB4A3 (version 2.01)
AGORA2 reconstructs the metabolism of human-associated microbes: drafts from KBase/ModelSEED refined with the DEMETER pipeline (Heinken et al. 2023, PMID 36658342).

The model has 1568 reactions, 1374 metabolites and 819 genes. Metabolites by compartment: cytosol 1090, extracellular space 142, periplasm 142.

Subsystems (reactions, genes):
- Transport, periplasmatic: 305, 0
- Glycerophospholipid metabolism: 182, 23
- Exchange/demand reaction: 157, 110
- Fatty acid synthesis: 126, 30
- Nucleotide interconversion: 54, 31
- Cell wall biosynthesis: 44, 21
- Valine, leucine, and isoleucine metabolism: 36, 45
- Lipopolysaccharide biosynthesis: 30, 11
- Arginine and proline metabolism: 26, 32
- Glycolysis/gluconeogenesis: 25, 35
- Folate metabolism: 24, 21
- Methionine and cysteine metabolism: 22, 24
- Glycine, serine, alanine, and threonine metabolism: 22, 26
- Ubiquinone and other terpenoid-quinone biosynthesis: 20, 8
- Citric acid cycle: 19, 22
- NAD metabolism: 19, 19
- Reactions with no subsystem: 19, 7
- Pyruvate metabolism: 18, 26
- Peptide metabolism: 18, 6
- Phenylalanine metabolism: 18, 24
- Histidine metabolism: 17, 24
- Pentose phosphate pathway: 16, 14
- Biotin metabolism: 15, 7
- Tyrosine metabolism: 14, 20
- Terpenoid backbone biosynthesis: 14, 8
- Glyoxylate and dicarboxylate metabolism: 14, 17
- Purine catabolism: 13, 13
- Vitamin B12 metabolism: 13, 8
- Thiamine metabolism: 13, 14
- Vitamin B2 metabolism: 13, 12
- Butanoate metabolism: 12, 24
- Purine synthesis: 12, 11
- Benzoate degradation: 11, 17
- Tryptophan metabolism: 11, 21
- CoA synthesis: 11, 8
- Lysine metabolism: 10, 14
- Vitamin B6 metabolism: 10, 8
- Glutamate metabolism: 10, 13
- Alanine and aspartate metabolism: 10, 18
- Pyrimidine synthesis: 9, 18
- Heme synthesis: 9, 8
- Propanoate metabolism: 8, 11
- Fatty acid oxidation: 8, 11
- Sulfur metabolism: 8, 11
- Pyrimidine catabolism: 8, 5
- Glutathione metabolism: 7, 11
- Urea cycle: 7, 9
- Aminosugar metabolism: 7, 10
- Drug metabolism: 6, 3
- Beta-alanine metabolism: 5, 10
- Ascorbate and aldarate metabolism: 5, 4
- Nitrogen metabolism: 5, 3
- Unassigned: 5, 4
- Pentose and glucuronate interconversions: 4, 6
- Naphthalene degradation: 4, 2
- Others: 4, 8
- Tetrahydrobiopterin metabolism: 3, 4
- Cholesterol metabolism: 3, 2
- Fructose and mannose metabolism: 3, 4
- Nucleotide salvage pathway: 3, 2
- Inositol phosphate metabolism: 3, 1
- ROS detoxification: 3, 9
- Polycyclic aromatic hydrocarbon degradation: 2, 1
- Nucleotide sugar metabolism: 2, 0
- Galactose metabolism: 2, 5
- tRNA Charging: 2, 2
- Starch and sucrose metabolism: 2, 2
- Carbon fixation pathways in prokaryotes: 1, 6
- Aminobenzoate degradation: 1, 1
- Phosphonate and phosphinate metabolism: 1, 1
- Miscellaneous: 1, 2
- Biosynthesis of siderophore group nonribosomal peptides: 1, 1
- Transport, extracellular: 1, 1
- Aminophosphonate metabolism: 1, 1
- Oxidative phosphorylation: 1, 1